AGORA2 Escherichia coli KTE78: Xenobiotics metabolism
Organism: Escherichia coli KTE78
38 reactions and 47 genes.

- 2-Aryl-2-methylmalonate + H+ <-> 2-Arylpropionate + CO2 in the cytosol. 2-Aryl-2-methylmalonate carboxy-lyase, encoded by A1US_RS08430 or WP_001283464.1.
- Aldophosphamide + H+ + NADH <-> Alcophosphamide + NAD+ in the cytosol. alcophosphamide:NAD+ oxidoreductase, encoded by A1US_RS12805 or WP_001589580.1 or WP_000645196.1 or WP_000855625.1 or A1US_RS13840 or A1US_RS18310 or A1US_RS02300 or A1US_RS20855.
- H2O + NAD+ + o-Formylbenzoic acid <-> 2 H+ + NADH + Phthalate in the cytosol. 2-carboxybenzaldehyde dehydrogenase, encoded by WP_000799956.1 or WP_001289165.1 or A1US_RS03165.
- Cyclohexylamine + H2O + O2 -> Cyclohexanone + Hydrogen peroxide + Ammonium in the cytosol. Cyclohexylamine:oxygen oxidoreductase (deaminating), encoded by A1US_RS07520 or WP_001590518.1.
- (1-Hydroxycyclohexan-1-yl)acetyl-CoA <-> Acetyl-CoA + Cyclohexanone + H+ in the cytosol. (1-Hydroxycyclohexan-1-yl)acetyl-CoA cyclohexanone-lyase, encoded by WP_001013499.1 or A1US_RS18180.
- 6-Oxohexanoate + H+ <-> Cyclohexan-1,2-dione + H2O in the cytosol. cyclohexane-1,2-dione acylhydrolase (decyclizing), encoded by A1US_RS09550.
- H2O + 2,5-Pyrroledione <-> H+ + Maleamate in the cytosol. cyclic-imide amidohydrolase (decyclicizing), encoded by WP_001590637.1.
- cis-2-Chlorodienelactone <-> trans-2-Chlorodienelactone in the cytosol. cis-2-Chloro-4-carboxymethylenebut-2-en-1,4-olide cis-trans-isomerase, encoded by WP_000781176.1 or A1US_RS09555.
- cis-3-Chloro-2-propene-1-ol + NAD+ <-> cis-3-Chloroallyl aldehyde + H+ + NADH in the cytosol. cis-3-Chloro-2-propene-1-ol:NAD+ oxidoreductase, encoded by A1US_RS02300 or A1US_RS20855 or A1US_RS18310 or A1US_RS13840 or WP_000855625.1 or WP_000645196.1 or A1US_RS12805 or WP_001589580.1.
- Cephalosporin C + H2O <-> Acetate + Deacetylcephalosporin C + H+ in the cytosol. Cephalosporin-C acetylhdrolase, encoded by WP_001551986.1 or WP_001590714.1.
- 3,4-Dichloroaniline + Malonyl-CoA <-> N-(3,4-Dichlorophenyl)-malonamate + CoA in the cytosol. Malonyl-CoA:3,4-dichloroaniline N-malonyltransferase, encoded by A1US_RS12890 or WP_000187884.1.
- Dichloromethane + H2O <-> 2 Hydrochloric Acid + formaldehyde in the cytosol. Dichloromethane chloride-lyase (chloride-hydrolysing), encoded by A1US_RS04885 or WP_000281696.1 or A1US_RS01065.
- formaldehyde + Mycothiol + NAD+ <-> H+ + NADH + S-Formylmycothiol in the cytosol. formaldehyde:NAD+ oxidoreductase (mycothiol-formylating), encoded by WP_001289165.1 or WP_000799956.1 or A1US_RS03165.
- 5,6-Dihydro-5-fluorouracil + H2O <-> alpha-Fluoro-beta-ureidopropionic acid + H+ in the cytosol. 5,6-dihydro-5-fluorouracil amidohydrolase, encoded by A1US_RS21400.
- 5-Deoxy-5-fluorocytidine + H2O + H+ <-> 5-Deoxy-5-fluorouridine + Ammonium in the cytosol. 5-deoxy-5-fluorocytidine aminohydrolase, encoded by A1US_RS17330.
- H2O + N-Formimino-L-aspartate <-> N-Formyl-L-aspartate + Ammonium in the cytosol. N-Formimino-L-aspartate iminohydrolase, encoded by A1US_RS17395.
- 5-Fluorodeoxyuridine + ATP <-> 5-Fluorodeoxyuridine monophosphate + ADP in the cytosol. ATP:5-fluorodeoxyuridine 5-phosphotransferase, encoded by WP_001173673.1.
- 5-Fluorouridine + ATP <-> 5-Fluorouridine monophosphate + ADP in the cytosol. ATP:5-fluorouridine 5-phosphotransferase, encoded by A1US_RS06505 or WP_001578890.1.
- 5-Fluorouracil + H+ + 5-Phospho-alpha-D-ribose 1-diphosphate <-> 5-Fluorouridine monophosphate + Diphosphate in the cytosol. 5-fluorouridine monophosphate:diphosphate phospho-alpha-D-ribosyl-transferase, encoded by A1US_RS08670 or WP_000334221.1.
- ATP + Guanidinoethyl methyl phosphate <-> ADP + H+ + N-Phosphoguanidinoethyl methyl phosphate in the cytosol. ATP:guanidinoethyyl-methyl-phosphate phosphotransferase, encoded by WP_001296288.1 or A1US_RS07835.
- 4-Hydroxybenzoylformate + H+ <-> 4-Hydroxybenzaldehyde (iJN746) + CO2 in the cytosol. 4-Hydroxybenzoylformate carboxy-lyase, encoded by A1US_RS11305.
- Chloral Hydrate + H+ + NADH -> Trichloroethanol + H2O + NAD+ in the cytosol. Trichloroethanol:NAD+ Oxidoreductase (EC 1.1.1.1), encoded by WP_001589580.1 or A1US_RS12805 or WP_000855625.1 or WP_000645196.1 or A1US_RS20855 or A1US_RS02300 or A1US_RS18310 or A1US_RS13840.
- 2-Hydroxy-4-hydroxymethyl-benzaldehyde + H2O + NAD+ <-> 4-Hydroxymethylsalicylate + 2 H+ + NADH in the cytosol. 4-Hydroxymethylsalicylaldehyde: NAD+ Oxidoreductase, encoded by WP_000799956.1 or WP_001289165.1 or A1US_RS03165.
- 1-Hydroxy-2-naphthaldehyde + H2O + NAD+ <-> 1-Hydroxy-2-naphthoate + 2 H+ + NADH in the cytosol. 1-Hydroxy-2-naphthaldehyde: NAD+ Oxidoreductase, encoded by A1US_RS03165 or WP_001289165.1 or WP_000799956.1.
- 6-Oxo-2-hydroxycyclohexane-1-carboxyl-CoA + H2O <-> 3-Hydroxypimelyl-CoA + H+ in the cytosol. 2-hydroxy-6-oxocyclohexane-1-carbonyl-CoA hydrolase (decyclizing), encoded by WP_000425470.1 or A1US_RS09465 or WP_001589790.1 or A1US_RS18165.
- 4-Hydroxy-5-phenyltetrahydro-1,3-oxazin-2-one + NAD+ <-> 5-Phenyl-1,3-oxazinane-2,4-dione + H+ + NADH in the cytosol. 4-hydroxy-5-phenyltetrahydro-1,3-oxazin-2-one:NAD+ oxidoreductase, encoded by A1US_RS20855 or A1US_RS02300 or A1US_RS18310 or A1US_RS13840 or WP_000855625.1 or WP_000645196.1 or A1US_RS12805 or WP_001589580.1.
- 3-Isopropylbut-3-enoyl-CoA + H2O <-> 3-Isopropylbut-3-enoic acid + CoA + 2 H+ in the cytosol. 3-Isopropylbut-3-enoyl-CoA thioesterase, encoded by WP_001589790.1 or A1US_RS18165 or A1US_RS09465 or WP_000425470.1.
- 2-Oxocyclohexane-1-carbonyl-CoA + H2O <-> 2 H+ + Pimeloyl-CoA in the cytosol. 2-Ketocyclohexane-1-carboxyl-CoA Hydrolase, encoded by A1US_RS18165 or WP_001589790.1 or A1US_RS09465 or WP_000425470.1.
- ATP + Deoxy-5-methylcytidylate <-> 5-Methyldeoxycytidine diphosphate + ADP in the cytosol. ATP:5-methyldeoxycytidine-5-phosphate phosphotransferase, encoded by WP_000224573.1.
- H2O + 2-Hydroxy-3-methylbenzaldehyde + NAD+ <-> 3-Methylsalicylate + 2 H+ + NADH in the cytosol. 3-Methylsalicylaldehyde: NAD+ Oxidoreductase, encoded by WP_000799956.1 or WP_001289165.1 or A1US_RS03165.
- 1-Naphthaldehyde + H2O + NAD+ <-> alpha-Naphthoic acid + 2 H+ + NADH in the cytosol. 1-Naphthaldehyde: NAD+ Oxidoreductase, encoded by A1US_RS03165 or WP_000799956.1 or WP_001289165.1.
- 2-Naphthaldehyde + H2O + NAD+ <-> beta-Naphthoic acid + 2 H+ + NADH in the cytosol. 2-Naphthaldehyde: NAD+ Oxidoreductase, encoded by WP_000799956.1 or WP_001289165.1 or A1US_RS03165.
- H2O + Penicillin <-> H+ + Penicilloic acid in the cytosol. Penicillin hydrolase, encoded by A1US_RS21400.
- H2O + Penicillin G -> Benzylpenicilloic acid + H+ in the cytosol. Penicillin G Hydrolase, encoded by A1US_RS21400.
- 2-Phenyl-1,3-propanediol monocarbamate + NAD+ <-> 3-Carbamoyl-2-phenylpropionaldehyde + H+ + NADH in the cytosol. 2-phenyl-1,3-propanediol monocarbamate:NAD+ oxidoreductase, encoded by A1US_RS13840 or A1US_RS18310 or A1US_RS02300 or A1US_RS20855 or WP_000645196.1 or WP_000855625.1 or WP_001589580.1 or A1US_RS12805.
- NAD+ + trans-3-Chloro-2-propene-1-ol <-> H+ + NADH + trans-3-Chloroallyl aldehyde in the cytosol. trans-3-Chloro-2-propene-1-ol:NAD+ oxidoreductase, encoded by WP_001589580.1 or A1US_RS12805 or WP_000645196.1 or WP_000855625.1 or A1US_RS13840 or A1US_RS18310 or A1US_RS20855 or A1US_RS02300.
- 6-Thioinosine 5-monophosphate + H2O + NAD+ <-> 6-Thioxanthine 5-monophosphate + H+ + NADH in the cytosol. 6-thioinosine 5-monophosphate:NAD+ oxidoreductase, encoded by WP_001299507.1.
- ATP + Viomycin <-> ADP + H+ + O-Phosphoviomycin in the cytosol. ATP:viomycin O-phosphotransferase, encoded by A1US_RS21925 or WP_001589535.1.